One subsystem of EMBL GEMs Sphingomonas paucimobilis NBRC 13935, a genome-scale metabolic model of Sphingomonas paucimobilis NBRC 13935: 3 reactions and 4 genes.
The model file names no subsystems; reactions are grouped by the subsystem or pathway that their identifiers have in BiGG, VMH, KEGG or MetaCyc, so a group may be only a fragment of its pathway.

1. Phosphoribosylformylglycinamidine synthase, EC 6.3.5.3
   ATP + N2-Formyl-N1-(5-phospho-D-ribosyl)glycinamide + L-Glutamine + H2O => ADP + 2-(Formamido)-N1-(5-phospho-D-ribosyl)acetamidine + L-Glutamate + 2 H+ + Phosphate  (cytosol)
   Genes: purL and purS and purQ

2. Phosphoribosylaminoimidazole synthetase, EC 6.3.3.1
   ATP + 2-(Formamido)-N1-(5-phospho-D-ribosyl)acetamidine => ADP + 5-amino-1-(5-phospho-D-ribosyl)imidazole + H+ + Phosphate  (cytosol)
   Genes: purM

3. Uricase, EC 1.7.3.3
   2 H2O + O2 + Urate => Allantoin + CO2 + Hydrogen peroxide  (cytosol)

Subsystem: Nucleotides and nucleic acids